AGORA2 Salmonella enterica subsp enterica serovar Hadar str RI 05P066: Drug metabolism
Organism: Salmonella enterica subsp enterica serovar Hadar str RI 05P066
8 reactions and 2 genes.

1. 5-aminosalicylic acid acetylation (AC5ASAc)
   5-Aminosalicylic Acid (Mesalamine) + Acetyl-CoA -> N-Acetyl-5-Aminosalicylic Acid + CoA  (cytosol)
   Genes: 465516.5.696_48.peg

2. Chloramphenicol Microbiota nitroreduction, periplasmatic (CAP_NRepp)
   Chloramphenicol [periplasm] + H+ [cytosol] + NADPH [cytosol] <-> H2O [cytosol] + NADP+ [cytosol] + Nitrosochloramphenicol [periplasm]

3. Clonazepam Microbiota nitroreduction, periplasmatic (CZP_NRepp)
   Clonazepam [periplasm] + 3 H+ [cytosol] + 3 NADPH [cytosol] <-> 7-Aminoclonazepam [periplasm] + 2 H2O [cytosol] + 3 NADP+ [cytosol]

4. Cytosine Deaminase (5-Fluorocytosine) (FCSND)
   5-Fluorocytosine + H2O + H+ -> 5-Fluorouracil + Ammonium  (cytosol)
   Genes: 465516.5.2841.peg

5. H+/K+ Gastric/Non-Gastric P-ATPase And ABC ATPase, periplasmatic (HKtpp), EC 3.6.3.10, 3.6.3.12
   ATP [cytosol] + H2O [cytosol] + potassium [periplasm] -> ADP [cytosol] + H+ [periplasm] + potassium [cytosol] + phosphate [cytosol]

6. 5-aminosalicylic acid acetylation (ISNZDAc)
   Acetyl-CoA + Isoniazid <-> N-Acetylisoniazid + CoA  (cytosol)
   Genes: 465516.5.696_48.peg

7. Nitrazepam Microbiota nitroreduction, periplasmatic (NZP_NRepp)
   3 H+ [periplasm] + 3 NADPH [cytosol] + Nitrazepam, Benzalin, Neozepam [periplasm] <-> 7-Amino Nitrozepam [periplasm] + 2 H2O [periplasm] + 3 NADP+ [cytosol]

8. NAD(P) transhydrogenase, periplasmatic (THD2pp), EC 1.6.1.1
   2 H+ [periplasm] + NADH [cytosol] + NADP+ [cytosol] -> 2 H+ [cytosol] + NAD+ [cytosol] + NADPH [cytosol]

Genes: 465516.5.696_48.peg, 465516.5.2841.peg